Path2Models BMID000000140654: Glyoxylate and dicarboxylate metabolism
Organism: Methylobacterium extorquens (strain DSM 5838 / DM4)
48 reactions and 107 genes.
The model assigns no subsystems; reactions are grouped by the KEGG pathway of their KEGG reaction, so a group may be only a fragment of its pathway. Arrows are two-way because the pipeline did not curate directions.

- H2O + cis-aconitate(3-) <-> isocitrate(3-) in the intracellular. isocitrate hydro-lyase (cis-aconitate-forming) (EC 4.2.1.3), encoded by acnA [METDI3393].
- H2O + cis-aconitate(3-) <-> citrate in the intracellular. citrate hydro-lyase (cis-aconitate-forming) (EC 4.2.1.3, 4.2.1.4), encoded by acnA [METDI3393] or MetaCyc_GJA1_3324_MONOMER.
- H2O + acetyl-CoA(4-) + oxaloacetate <-> H(+) + CoA + citrate in the intracellular. acetyl-CoA:oxaloacetate C-acetyltransferase (thioester-hydrolysing) (EC 2.3.3.1, 2.3.3.3, 4.1.3.7), encoded by gltA [METDI5733] or METD_RS12945 [METDI2919] or MetaCyc_GJA1_5642_MONOMER.
- CoA + acetoacetyl-CoA(4-) <-> 2 acetyl-CoA(4-) in the intracellular. Acetyl-CoA:acetyl-CoA C-acetyltransferase (EC 2.3.1.16, 2.3.1.9), encoded by METD_RS18300 [METDI4034] or METD_RS19425 [METDI4272].
- acetyl-CoA(4-) + glyoxylate <-> (S)-malyl-CoA in the intracellular. (3S)-3-carboxy-3-hydroxypropanoyl-CoA glyoxylate-lyase (acetyl-CoA-forming) (EC 4.1.3.24), encoded by METD_RS10995 [METDI2485] or METD_RS22290 [METDI4906] or MetaCyc_GJA1_2428_MONOMER.
- CoA + ATP + (S)-malate <-> (S)-malyl-CoA + ADP + phosphate in the intracellular. (S)-Malate:CoA ligase (ADP-forming) (EC 6.2.1.9), encoded by METD_RS10980 [METDI2482] or sucD [METDI2483] or MetaCyc_GJA1_2425_MONOMER or MetaCyc_GJA1_2426_MONOMER.
- H2O + acetyl-CoA(4-) + glyoxylate <-> H(+) + CoA + (S)-malate in the intracellular. acetyl-CoA:glyoxylate C-acetyltransferase (thioester-hydrolysing, carboxymethyl-forming) (EC 2.3.3.9, 4.1.3.2), no gene assigned.
- H(+) + NADH(2-) + oxaloacetate <-> NAD(+) + (S)-malate in the intracellular. (S)-malate:NAD+ oxidoreductase (EC 1.1.1.299, 1.1.1.37, 1.1.1.38), encoded by mdh [METDI2311] or MetaCyc_GJA1_2258_MONOMER.
- H(+) + NADH(2-) + 3-hydroxypyruvate <-> D-glycerate + NAD(+) in the intracellular. D-Glycerate:NAD+ 2-oxidoreductase (EC 1.1.1.26, 1.1.1.29, 1.1.1.79, 1.1.1.81), encoded by METD_RS10965 [METDI2479] or METD_RS15785 [METDI3513] or METD_RS02200 [METDI0491] or MetaCyc_GJA1_2422_MONOMER.
- H(+) + 3-hydroxypyruvate + NADPH <-> D-glycerate + NADP(+) in the intracellular. D-Glycerate:NADP+ 2-oxidoreductase (EC 1.1.1.79, 1.1.1.81, 1.1.1.92), encoded by METD_RS15785 [METDI3513] or METD_RS02200 [METDI0491] or METD_RS10965 [METDI2479] or MetaCyc_GJA1_1328_MONOMER.
- H(+) + NADH(2-) + 2-hydroxy-3-oxopropanoate <-> D-glycerate + NAD(+) in the intracellular. (R)-Glycerate:NAD+ oxidoreductase (EC 1.1.1.-, 1.1.1.60), encoded by METD_RS15305 [METDI3412] or MetaCyc_GJA1_3837_MONOMER.
- H(+) + 2-hydroxy-3-oxopropanoate + NADPH <-> D-glycerate + NADP(+) in the intracellular. (R)-Glycerate:NADP+ oxidoreductase (EC 1.1.1.60), encoded by METD_RS15305 [METDI3412] or MetaCyc_GJA1_3837_MONOMER or MetaCyc_GJA1_3342_MONOMER.
- H(+) + 3-phospho-D-glycerate + ADP <-> D-glycerate + ATP in the intracellular. ATP:(R)-glycerate 3-phosphotransferase (EC 2.7.1.31), encoded by MetaCyc_GJA1_1328_MONOMER or MetaCyc_GJA1_3440_MONOMER.
- H(+) + acetoacetyl-CoA(4-) + NADPH <-> (R)-3-hydroxybutanoyl-CoA(4-) + NADP(+) in the intracellular. (R)-3-Hydroxybutanoyl-CoA:NADP+ oxidoreductase (EC 1.1.1.36), encoded by phbB [METDI4273].
- H2O + crotonoyl-CoA(4-) <-> (R)-3-hydroxybutanoyl-CoA(4-) in the intracellular. (3R)-3-Hydroxybutanoyl-CoA hydro-lyase (EC 1.1.1.36, 4.2.1.55), encoded by MetaCyc_GJA1_4166_MONOMER.
- CO(2) + crotonoyl-CoA(4-) + NADPH <-> (2S)-ethylmalonyl-CoA + NADP(+) in the intracellular. ethylmalonyl-CoA:NADP+ oxidoreductase (decarboxylating) (EC 1.3.1.85), encoded by ccrA [METDI0161].
- (2S)-ethylmalonyl-CoA <-> (S)-ethylmalonyl-CoA in the intracellular. (2S)-ethylmalonyl-CoA epimerase (EC 5.1.99.1), encoded by mce [METDI1550].
- (S)-ethylmalonyl-CoA <-> methylsuccinyl-CoA in the intracellular. (2R)-ethylmalonyl-CoA CoA-carbonylmutase, encoded by METD_RS00780 [METDI0163].
- AH2 + mesaconyl-C1-CoA <-> methylsuccinyl-CoA + an oxidized electron acceptor in the intracellular. methylsuccinyl-CoA:acceptor 2,3-oxidoreductase, encoded by METD_RS13355 [METDI3005].
- AH2 + glyoxylate <-> glycolate + an oxidized electron acceptor in the intracellular. glycolate:acceptor 2-oxidoreductase (EC 1.1.99.14), encoded by METD_RS02200 [METDI0491] or METD_RS04675 [METDI1066] or METD_RS10965 [METDI2479] or METD_RS17840 [METDI3939] or glcE [METDI5844] or MetaCyc_GJA1_3861_MONOMER or MetaCyc_GJA1_5749_MONOMER.
- hydrogen peroxide + glyoxylate <-> glycolate + dioxygen in the intracellular. Glycolate:oxygen 2-oxidoreductase (EC 1.1.3.-, 1.1.3.15), encoded by METD_RS04675 [METDI1066] or METD_RS17840 [METDI3939] or glcE [METDI5844] or METD_RS02200 [METDI0491] or METD_RS10965 [METDI2479].
- H(+) + NADH(2-) + glyoxylate <-> glycolate + NAD(+) in the intracellular. Glycolate:NAD+ oxidoreductase (EC 1.1.1.26, 1.1.1.29, 1.1.1.79), encoded by METD_RS02200 [METDI0491] or METD_RS10965 [METDI2479] or METD_RS04675 [METDI1066] or METD_RS17840 [METDI3939] or glcE [METDI5844] or MetaCyc_GJA1_5308_MONOMER.
- H2O + 2-phosphonatoglycolate(3-) <-> glycolate + phosphate in the intracellular. 2-Phosphoglycolate phosphohydrolase (EC 3.1.3.18), encoded by METD_RS00725 [METDI0153] or METD_RS12450 [METDI2814] or gph [METDI3078].
- H(+) + NADPH + glyoxylate <-> glycolate + NADP(+) in the intracellular. glycolate:NADP+ oxidoreductase (EC 1.1.1.26, 1.1.1.79), encoded by METD_RS02200 [METDI0491] or METD_RS04675 [METDI1066] or METD_RS10965 [METDI2479] or METD_RS17840 [METDI3939] or glcE [METDI5844].
- H(+) + NADPH + oxalyl-CoA(5-) <-> CoA + NADP(+) + glyoxylate in the intracellular. Glyoxylate:NADP+ oxidoreductase (CoA-oxalylating) (EC 1.2.1.17), no gene assigned.
- L-serine + glyoxylate <-> glycine + 3-hydroxypyruvate in the intracellular. L-Serine:glyoxylate aminotransferase (EC 2.6.1.45), encoded by METD_RS10960 [METDI2478] or METD_RS23745 [METDI5202] or glyA [METDI3959] or MetaCyc_GJA1_2421_MONOMER or MetaCyc_GJA1_5114_MONOMER.
- (6R)-5,10-methylenetetrahydrofolate + H2O + glycine <-> L-serine + (6S)-5,6,7,8-tetrahydrofolate in the intracellular. 5,10-Methylenetetrahydrofolate:glycine hydroxymethyltransferase (EC 2.1.2.1), encoded by glyA [METDI3959] or gcvT [METDI0992] or MetaCyc_GJA1_3881_MONOMER.
- glycine + (6S)-5,6,7,8-tetrahydrofolate + NAD(+) <-> NADH(2-) + CO(2) + NH4(+) + (6R)-5,10-methylenetetrahydrofolate in the intracellular. glycine synthase (EC 1.4.4.2, 1.8.1.4, 2.1.2.10), encoded by gcvH [METDI0991] or gcvT [METDI0992] or MetaCyc_GJA1_954_MONOMER.
- H(+) + oxalyl-CoA(5-) <-> CO(2) + formyl-CoA(4-) in the intracellular. oxalyl-CoA carboxy-lyase (formyl-CoA-forming) (EC 4.1.1.8), encoded by oxc [METDI1789].
- formate + NAD(+) <-> NADH(2-) + CO(2) in the intracellular. Formate:NAD+ oxidoreductase (EC 1.2.1.2), encoded by METD_RS02025 [METDI0454] or fdh3B [METDI0455] or METD_RS02035 [METDI0456] or METD_RS24875 [METDI5437] or fdhF [METDI5439] or METD_RS24890 [METDI5440] or fdhF [METDI5633] or MetaCyc_GJA1_2806_MONOMER or MetaCyc_GJA1_2807_MONOMER or MetaCyc_GJA1_5349_MONOMER or MetaCyc_GJA1_5350_MONOMER or MetaCyc_GJA1_5351_MONOMER or MetaCyc_GJA1_5352_MONOMER or MetaCyc_GJA1_5541_MONOMER or MetaCyc_GJA1_5542_MONOMER.
- H(+) + CO(2) + ferrocytochrome b1 <-> formate + ferricytochrome b1 in the intracellular. Formate:ferricytochrome-b1 oxidoreductase (EC 1.2.2.1), encoded by MetaCyc_GJA1_2806_MONOMER or MetaCyc_GJA1_2807_MONOMER or MetaCyc_GJA1_438_MONOMER or MetaCyc_GJA1_439_MONOMER or MetaCyc_GJA1_440_MONOMER.
- H2O + N,N-dimethylformamide <-> formate + dimethylaminium in the intracellular. N,N-Dimethylformamide amidohydrolase (EC 3.5.1.56), encoded by METD_RS08420 [METDI1941] or MetaCyc_GJA1_1891_MONOMER or MetaCyc_GJA1_1890_MONOMER.
- formamide + H2O <-> NH4(+) + formate in the intracellular. Formamide amidohydrolase (EC 3.5.1.49), encoded by METD_RS10505 [METDI2378] or fmdA [METDI4177] or MetaCyc_GJA1_2326_MONOMER or MetaCyc_GJA1_4097_MONOMER.
- formate + L-glutamate <-> N-formyl-L-glutamate(2-) + H2O in the intracellular. N-Formyl-L-glutamate amidohydrolase (EC 3.5.1.68), encoded by MetaCyc_GJA1_3988_MONOMER.
- H2O + 10-formyltetrahydrofolate(2-) <-> H(+) + formate + (6S)-5,6,7,8-tetrahydrofolate in the intracellular. 10-Formyltetrahydrofolate amidohydrolase (EC 3.5.1.10), no gene assigned.
- H(+) + L-glutamine zwitterion + ADP + phosphate <-> NH4(+) + ATP + L-glutamate in the intracellular. L-Glutamate:ammonia ligase (ADP-forming) (EC 6.3.1.2), encoded by glnT [METDI2327] or METD_RS14075 [METDI3157] or glnA [METDI3158] or glnT [METDI4690] or METD_RS14070 [METDI3156] or MetaCyc_GJA1_2557_MONOMER or MetaCyc_GJA1_3087_MONOMER or MetaCyc_GJA1_3088_MONOMER or MetaCyc_GJA1_4605_MONOMER.
- 2-oxoglutarate + glycine <-> glyoxylate + L-glutamate in the intracellular. Glycine:2-oxoglutarate aminotransferase (EC 2.6.1.4, 2.6.1.44), encoded by METD_RS10960 [METDI2478] or METD_RS23745 [METDI5202].
- pyruvate + glyoxylate <-> 4-hydroxy-2-oxoglutarate(2-) in the intracellular. 4-hydroxy-2-oxoglutarate glyoxylate-lyase (pyruvate-forming) (EC 4.1.1.3, 4.1.2.14, 4.1.3.16), encoded by eda [METDI2773].
- glyoxylate + propionyl-CoA(4-) <-> (2R,3S)-β-methylmalyl-CoA in the intracellular. L-erythro-3-Methylmalyl-CoA glyoxylate-lyase (propanoyl-CoA-forming) (EC 4.1.3.24), encoded by METD_RS10995 [METDI2485] or METD_RS22290 [METDI4906].
- H2O + mesaconyl-C1-CoA <-> (2R,3S)-β-methylmalyl-CoA in the intracellular. R05076, encoded by METD_RS21575 [METDI4744] or MetaCyc_GJA1_4660_MONOMER.
- H(+) + NADH(2-) + 2-hydroxy-3-oxosuccinate(2-) <-> (2R,3S)-tartrate + NAD(+) in the intracellular. meso-tartrate:NAD+ oxidoreductase (EC 1.1.1.93, 1.3.1.7), encoded by METD_RS05910 [METDI1373] or METD_RS26310 [METDI5741] or MetaCyc_GJA1_1327_MONOMER or MetaCyc_GJA1_5649_MONOMER.
- H(+) + NADH(2-) + 2-hydroxy-3-oxosuccinate(2-) <-> NAD(+) + L-tartrate in the intracellular. R06180 (EC 1.1.1.93), encoded by METD_RS05910 [METDI1373] or METD_RS26310 [METDI5741] or MetaCyc_GJA1_1327_MONOMER or MetaCyc_GJA1_5649_MONOMER.
- 3-hydroxypyruvate <-> 2-hydroxy-3-oxopropanoate in the intracellular. hydroxypyruvate aldose-ketose-isomerase (EC 5.3.1.22), encoded by hyi [METDI5204] or MetaCyc_GJA1_5116_MONOMER.
- 2 H2O + dioxygen <-> 2 hydrogen peroxide in the intracellular. hydrogen-peroxide:hydrogen-peroxide oxidoreductase (EC 1.11.1.21, 1.11.1.6), encoded by METD_RS00545 [METDI0111] or METD_RS00775 [METDI0162] or METD_RS13780 [METDI3096] or METD_RS18125 [METDI3998] or MetaCyc_GJA1_108_MONOMER or MetaCyc_GJA1_156_MONOMER or MetaCyc_GJA1_3026_MONOMER or MetaCyc_GJA1_3469_MONOMER or MetaCyc_GJA1_3920_MONOMER or MetaCyc_GJA1_5140_MONOMER.
- 2 H(+) + 3-phospho-D-glycerate + 2-phosphonatoglycolate(3-) <-> D-ribulose 1,5-bisphosphate(4-) + dioxygen in the intracellular. D-Ribulose 1,5-bisphosphate oxygenase (EC 4.1.1.-, 4.1.1.39), encoded by METD_RS11005 [METDI2487].
- succinyl-CoA(5-) <-> (R)-methylmalonyl-CoA(5-) in the intracellular. (R)-Methylmalonyl-CoA CoA-carbonylmutase (EC 5.4.99.2), encoded by METD_RS14135 [METDI3170] or scpA [METDI5851].
- (R)-methylmalonyl-CoA(5-) <-> (S)-methylmalonyl-CoA(5-) in the intracellular. Methylmalonyl-CoA epimerase (EC 5.1.99.1), encoded by mce [METDI1550].
- H(+) + (S)-methylmalonyl-CoA(5-) + ADP + phosphate <-> ATP + bicarbonate + propionyl-CoA(4-) in the intracellular. Propanoyl-CoA:carbon-dioxide ligase (ADP-forming) (EC 6.4.1.3), encoded by METD_RS00735 [METDI0155] or METD_RS17025 [METDI3767].

Genes: acnA, MetaCyc_GJA1_3324_MONOMER, gltA, METD_RS12945, MetaCyc_GJA1_5642_MONOMER, mdh, MetaCyc_GJA1_2258_MONOMER, METD_RS18300, METD_RS19425, glnT, METD_RS14075, glnA, METD_RS14070, MetaCyc_GJA1_2557_MONOMER, MetaCyc_GJA1_3087_MONOMER, MetaCyc_GJA1_3088_MONOMER, MetaCyc_GJA1_4605_MONOMER, METD_RS10960, METD_RS23745, glyA, MetaCyc_GJA1_2421_MONOMER, MetaCyc_GJA1_5114_MONOMER, METD_RS10965, METD_RS15785, METD_RS02200, MetaCyc_GJA1_2422_MONOMER, gcvT, MetaCyc_GJA1_3881_MONOMER, MetaCyc_GJA1_1328_MONOMER, METD_RS14135, scpA, mce, METD_RS00735, METD_RS17025, hyi, MetaCyc_GJA1_5116_MONOMER, eda, METD_RS08420, MetaCyc_GJA1_1891_MONOMER, MetaCyc_GJA1_1890_MONOMER, METD_RS10505, fmdA, MetaCyc_GJA1_2326_MONOMER, MetaCyc_GJA1_4097_MONOMER, oxc, METD_RS04675, METD_RS17840, glcE, MetaCyc_GJA1_5308_MONOMER, METD_RS02025, fdh3B, METD_RS02035, METD_RS24875, fdhF, METD_RS24890, MetaCyc_GJA1_2806_MONOMER, MetaCyc_GJA1_2807_MONOMER, MetaCyc_GJA1_5349_MONOMER, MetaCyc_GJA1_5350_MONOMER, MetaCyc_GJA1_5351_MONOMER, MetaCyc_GJA1_5352_MONOMER, MetaCyc_GJA1_5541_MONOMER, MetaCyc_GJA1_5542_MONOMER, METD_RS15305, MetaCyc_GJA1_3837_MONOMER, MetaCyc_GJA1_3342_MONOMER, METD_RS10995, METD_RS22290, MetaCyc_GJA1_2428_MONOMER, METD_RS10980, sucD, MetaCyc_GJA1_2425_MONOMER, MetaCyc_GJA1_2426_MONOMER, METD_RS05910, METD_RS26310, MetaCyc_GJA1_1327_MONOMER, MetaCyc_GJA1_5649_MONOMER, METD_RS00725, METD_RS12450, gph, phbB, ccrA, METD_RS00780, METD_RS13355, METD_RS21575, MetaCyc_GJA1_4660_MONOMER, gcvH, MetaCyc_GJA1_954_MONOMER, METD_RS00545, METD_RS00775, METD_RS13780, METD_RS18125, MetaCyc_GJA1_108_MONOMER, MetaCyc_GJA1_156_MONOMER, MetaCyc_GJA1_3026_MONOMER, MetaCyc_GJA1_3469_MONOMER, MetaCyc_GJA1_3920_MONOMER, MetaCyc_GJA1_5140_MONOMER, METD_RS11005, MetaCyc_GJA1_3861_MONOMER, MetaCyc_GJA1_5749_MONOMER, MetaCyc_GJA1_3440_MONOMER, MetaCyc_GJA1_4166_MONOMER, MetaCyc_GJA1_3988_MONOMER, MetaCyc_GJA1_438_MONOMER, MetaCyc_GJA1_439_MONOMER, MetaCyc_GJA1_440_MONOMER